cob(II)yrinate a,c-diamide biosynthesis I (early cobalt insertion) in Blautia hansenii DSM 20583
Subsystem of Generated by homology with MetaCyc database (JunGeng/Microbiota-D3), a genome-scale metabolic model of Blautia hansenii DSM 20583. It holds 12 reactions and 9 genes.

1. cobalt-precorrin 3 synthase
   cobalt-factor III + A(H2) => an oxidized electron carrier + cobalt-precorrin-3  (system)
   Genes: cobJ [WP_003021471.1]

2. cobalt-precorrin-3 (C17)-methyltransferase;cobalt-precorrin 3 methyltransferase
   cobalt-precorrin-3 + S-Adenosyl-L-methionine => S-adenosyl-L-homocysteine + cobalt-precorrin-4  (system)
   Genes: cobJ [WP_003021471.1]

3. cobalt precorrin-4 (C11)-methyltransferase, EC 2.1.1.271
   cobalt-precorrin-4 + S-Adenosyl-L-methionine => S-adenosyl-L-homocysteine + cobalt-precorrin-5A + H+  (system)
   Genes: cobM [WP_003021466.1]
   Evidence: PMID 9665173

4. cobalt-precorrin 5A hydrolase, EC 3.7.1.12
   cobalt-precorrin-5A + H2O => acetaldehyde + cobalt-precorrin-5B + H+  (system)
   Genes: CGC63_RS07905 [WP_003021469.1]

5. cobalt-precorrin-5B (C1)-methyltransferase, EC 2.1.1.195
   cobalt-precorrin-5B + S-Adenosyl-L-methionine => S-adenosyl-L-homocysteine + cobalt-precorrin-6A  (system)
   Genes: cbiD [WP_003021461.1]

6. cobalt-precorrin-6A reductase, EC 1.3.1.106
   cobalt-precorrin-6A + NADH => cobalt-precorrin-6B + NAD+  (system)
   Genes: CGC63_RS07895 [WP_003021475.1]

7. cobalt-precorrin-8 methylmutase, EC 5.4.99.60
   cobalt-precorrin-8 => cobyrinate + H+  (system)
   Genes: CGC63_RS07845 [WP_003021503.1]

8. cobyrinate a,c-diamide synthase;cobyrinate A,C-diamide synthase, EC 6.3.5.11
   2 ATP + cobyrinate + 2 L-glutamine + 2 H2O => 2 ADP + cob(II)yrinate a,c-diamide + 2 L-glutamate + 2 H+ + 2 phosphate  (system)
   Genes: CGC63_RS07890 [WP_003021478.1]

9. uroporphyrinogen-III C-methyltransferase;uroporphyrin-III (C2)-methyltransferase;S-adenosyl-L-methionine:uroporphyrinogen-III C-methyltransferase;uroporphyrinogen-III (C2)-methyltransferase
   S-Adenosyl-L-methionine + uroporphyrinogen-III => S-adenosyl-L-homocysteine + precorrin-1 + H+  (system)
   Genes: cobA [WP_003021536.1]

10. uroporphyrinogen-III (C7)-methyltransferase;uroporphyrin-III (C7)-methyltransferase;precorrin-1 C-methyltransferase;S-adenosyl-L-methionine:precorrin-1 C-methyltransferase
   precorrin-1 + S-Adenosyl-L-methionine => S-adenosyl-L-homocysteine + precorrin-2  (system)
   Genes: cobA [WP_003021536.1]

11. precorrin-2 dehydrogenase, EC 1.3.1.76
   precorrin-2 + NAD+ => NADH + 2 H+ + sirohydrochlorin  (system)
   Genes: cobA [WP_003021536.1]

12. sirohydrochlorin cobaltochelatase, EC 4.99.1.3
   Co2+ + sirohydrochlorin => cobalt-sirohydrochlorin + 2 H+  (system)
   Genes: WP_009247409.1